Planktothrix_agardhii_NIVA-CYA_56_3_net_KBase_model (jackmeersman/ComputationalBiologyResearch): Methane metabolism
Organism: Planktothrix agardhii
4 reactions and 6 genes.
The model file names no subsystems; reactions are grouped by the subsystem or pathway that their identifiers have in BiGG, VMH, KEGG or MetaCyc, so a group may be only a fragment of its pathway.

reaction | equation | compartment | EC | gene rule | PMID
rxn04792_c0: S-(hydroxymethyl)glutathione dehydrogenase | NAD + S-(Hydroxymethyl)glutathione <-> NADH + H+ + S-Formylglutathione | cytosol_0 | 1.-.-.-, 1.1.1.284 | kb|g.215753.CDS.4582 | -
rxn00545_c0: ATP:D-fructose-6-phosphate 1-phosphotransferase | ATP + D-fructose-6-phosphate <-> ADP + H+ + D-fructose-1,6-bisphosphate | cytosol_0 | 2.7.1.11 | kb|g.215753.CDS.330 or kb|g.215753.CDS.3566 | -
rxn00549_c0: D-Fructose-1,6-bisphosphate 1-phosphohydrolase | H2O + D-fructose-1,6-bisphosphate -> Phosphate + D-fructose-6-phosphate | cytosol_0 | 3.1.3.11 | ((kb|g.215753.CDS.477)) or ((kb|g.215753.CDS.3766)) | -
rxn00786_c0: D fructose 1 6 bisphosphate D glyceraldehyde 3 phosphate lyase glycerone phosphate forming | D-fructose-1,6-bisphosphate <-> Glycerone-phosphate + Glyceraldehyde3-phosphate | cytosol_0 | 4.1.2.13 | kb|g.215753.CDS.1417 | -